# Cardiolipin Biosynthesis CL(a-13:0/i-18:0/a-21:0/i-12:0)[rac] (SMP0460502)

Organism: Homo sapiens
Category: Metabolite Pathway / Metabolic

## Description
Cardiolipin (CL) is an important component of the inner mitochondrial membrane where it constitutes about 20% of the total lipid composition. It is essential for the optimal function of numerous enzymes that are involved in mitochondrial energy metabolism (Wikipedia). Cardiolipin biosynthesis occurs mainly in the mitochondria, but there also exists an alternative synthesis route for CDP-diacylglycerol that takes place in the endoplasmic reticulum. This second route may supplement this pathway. All membrane-localized enzymes are coloured dark green in the image. First, dihydroxyacetone phosphate (or glycerone phosphate) from glycolysis is used by the cytosolic enzyme glycerol-3-phosphate dehydrogenase [NAD(+)] to synthesize sn-glycerol 3-phosphate. Second, the mitochondrial outer membrane enzyme glycerol-3-phosphate acyltransferase esterifies an acyl-group to the sn-1 position of sn-glycerol 3-phosphate to form 1-acyl-sn-glycerol 3-phosphate (lysophosphatidic acid or LPA). Third, the enzyme 1-acyl-sn-glycerol-3-phosphate acyltransferase converts LPA into phosphatidic acid (PA or 1,2-diacyl-sn-glycerol 3-phosphate) by esterifying an acyl-group to the sn-2 position of the glycerol backbone. PA is then transferred to the inner mitochondrial membrane to continue cardiolipin synthesis. Fourth, magnesium-dependent phosphatidate cytidylyltransferase catalyzes the conversion of PA into CDP-diacylglycerol. Fifth, CDP-diacylglycerol--glycerol-3-phosphate 3-phosphatidyltransferase synthesizes phosphatidylglycerophosphate (PGP). Sixth, phosphatidylglycerophosphatase and protein-tyrosine phosphatase dephosphorylates PGP to form phosphatidylglycerol (PG). Last, cardiolipin synthase catalyzes the synthesis of cardiolipin by transferring a phosphatidyl group from a second CDP-diacylglycerol to PG. It requires a divalent metal cation cofactor.

## Reactions among these elements
1. Dihydroxyacetone phosphate + NADH => Glycerol 3-phosphate + NAD; catalysed by Glycerol-3-phosphate dehydrogenase [NAD(+)], cytoplasmic (GPD1)
2. Anteisotridecanoyl-CoA + Glycerol 3-phosphate => Coenzyme A + LysoPA(a-13:0/0:0); catalysed by Glycerol-3-phosphate acyltransferase (GPAM)
3. LysoPA(a-13:0/0:0) + Isooctadecanoyl-CoA => PA(a-13:0/i-18:0) + Coenzyme A; catalysed by 1-Acyl-sn-glycerol-3-phosphate acyltransferase epsilon (AGPAT5)
4. Cytidine triphosphate + PA(a-13:0/i-18:0) => Pyrophosphate + CDP-DG(a-13:0/i-18:0); catalysed by Phosphatidate cytidylyltransferase 2 (CDS2)
5. CDP-DG(a-13:0/i-18:0) + Glycerol 3-phosphate => PGP(a-13:0/i-18:0) + Cytidine monophosphate; catalysed by CDP-diacylglycerol--glycerol-3-phosphate 3-phosphatidyltransferase, mitochondrial (PGS1)

## Proteins
Glycerol-3-phosphate dehydrogenase [NAD(+)], cytoplasmic (GPD1, P21695); 1-Acyl-sn-glycerol-3-phosphate acyltransferase epsilon (AGPAT5, Q9NUQ2); Phosphatidate cytidylyltransferase 2 (CDS2, O95674); CDP-diacylglycerol--glycerol-3-phosphate 3-phosphatidyltransferase, mitochondrial (PGS1, Q32NB8); Phosphatidylglycerophosphatase and protein-tyrosine phosphatase 1 (PTPMT1, Q8WUK0); Cardiolipin synthase (CRLS1, Q9UJA2); Glycerol-3-phosphate acyltransferase

## Genes in the diagram
GPAM

## Metabolites
Anteisotridecanoyl-CoA; CDP-DG(a-13:0/i-18:0); CDP-DG(a-21:0/i-12:0); Coenzyme A; Cytidine monophosphate; Cytidine triphosphate; Dihydroxyacetone phosphate; Glycerol 3-phosphate; Hydrogen Ion; Isooctadecanoyl-CoA; LysoPA(a-13:0/0:0); NAD; NADH; PA(a-13:0/i-18:0); PG(16:0/16:0); PGP(a-13:0/i-18:0); Phosphate; Pyrophosphate; Water

## References
PMID 16678169, PMID 21173190, PMID 22409430, PMID 16460752, PMID 24549054, PMID 7772607, PMID 14702039, PMID 17974005